v1 (niazchebuet/mazie_CH): Fatty acid biosynthesis
Organism: an organism or community that the file does not name
6 reactions and 3 genes.
The model file names no subsystems; reactions are grouped by the subsystem or pathway that their identifiers have in BiGG, VMH, KEGG or MetaCyc, so a group may be only a fragment of its pathway.

- ATP + Biotin-carboxyl-carrier protein + Carbon dioxide + Water => ADP + Carboxybiotin-carboxyl-carrier protein + Intracellular protons + Orthophosphate in the cytoplasm. Biotin carboxylase (EC 6.3.4.14), no gene assigned.
- ATP + Octadecadienoate; Linoleic acid + Coenzyme A + Intracellular protons => AMP + Octadecadienoyl-CoA + Pyrophosphate in the cytoplasm. Acyl-CoA synthetase (EC 6.2.1.3), no gene assigned.
- ATP + Myristic acid + Coenzyme A => AMP + Tetradecanoyl-CoA + Pyrophosphate in the cytoplasm. Acyl-CoA synthetase (EC 6.2.1.3), encoded by 249723.
- ATP + Palmitate + Coenzyme A => AMP + Hexadecanoyl-CoA + Pyrophosphate in the cytoplasm. Acyl-CoA synthetase (EC 6.2.1.3), encoded by 249723.
- ATP + Octadecenoate; Oleic acid + Coenzyme A => AMP + Octadecenoyl-CoA + Pyrophosphate in the cytoplasm. Acyl-CoA synthetase (EC 6.2.1.3), no gene assigned.
- ATP + Decanoate + Coenzyme A => AMP + Decanoyl-CoA + Pyrophosphate in the peroxisome. Acyl-CoA synthetase (EC 6.2.1.3), encoded by 229442 or 192752.

Genes: 249723, 229442, 192752